AGORA2 Salmonella enterica subsp enterica serovar Enteritidis str CDC 2010K 1882: Pyrimidine synthesis
Organism: Salmonella enterica subsp enterica serovar Enteritidis str CDC 2010K 1882
23 reactions and 17 genes.

reaction | equation | compartment | EC | gene rule | PMID
Carbamoyl-Phosphate Synthase (Glutamine-Hydrolysing) | 2 ATP + L-glutamine + H2O + Bicarbonate -> 2 ADP + Carbamoyl phosphate + L-glutamate + 2 H+ + phosphate | cytosol | 6.3.5.5 | 882872.3.594_4.peg or 882872.3.595_1.peg | -
aspartate carbamoyltransferase | L-aspartate + Carbamoyl phosphate -> N-Carbamoyl-L-aspartate + H+ + phosphate | cytosol | 2.1.3.2 | 882872.3.835_5.peg | -
Dihydroorotase | (S)-dihydroorotate + H2O <-> N-Carbamoyl-L-aspartate + H+ | cytosol | 3.5.2.3 | 882872.3.2597_6.peg | -
CTP Synthase (Glutamine) | ATP + L-glutamine + H2O + UTP -> ADP + CTP + L-glutamate + 2 H+ + phosphate | cytosol | 6.3.4.2 | 882872.3.1510_19.peg | -
dihydoorotic acid dehydrogenase (quinone8) | (S)-dihydroorotate + Ubiquinone-8 -> Orotate + Ubiquinol-8 | cytosol | 1.3.5.2 | 882872.3.4540_12.peg | -
Orotidine-5-phosphate pyrophosphate phosphoribosyltransferase | Orotate + 5-Phospho-alpha-D-ribose 1-diphosphate -> Orotidine 5-phosphate + Diphosphate | cytosol | 2.4.2.10 | 882872.3.1687_13.peg | -
Orotidine-5-Phosphate Decarboxylase | H+ + Orotidine 5-phosphate -> CO2 + UMP | cytosol | 4.1.1.23 | 882872.3.2000_14.peg | -
dihydroorotic acid (menaquinone-8) | (S)-dihydroorotate + Menaquinone 8 -> Menaquinol 8 + Orotate | cytosol | 1.3.5.2 | 882872.3.4540_12.peg | -
Uridine Kinase (ATP:Uridine) | ATP + Uridine -> ADP + H+ + UMP | cytosol | 2.7.1.213, 2.7.1.48 | SEEE1882_RS37150 | -
cytidine kinase (dCTP:Cytidine) | Cytidine + dCTP -> CMP + dCDP + H+ | cytosol | 2.7.1.48 | SEEE1882_RS37150 | -
cytidine kinase (dUTP:Cytidine) | Cytidine + dUTP -> CMP + dUDP + H+ | cytosol | 2.7.1.48 | SEEE1882_RS37150 | -
cytidine kinase (dATP:Cytidine) | Cytidine + dATP -> CMP + dADP + H+ | cytosol | 2.7.1.48 | SEEE1882_RS37150 | -
cytidine kinase (dGTP:Cytidine) | Cytidine + dGTP -> CMP + dGDP + H+ | cytosol | 2.7.1.48 | SEEE1882_RS37150 | -
cytidine kinase (dTTP:Cytidine) | Cytidine + dTTP -> CMP + dTDP + H+ | cytosol | 2.7.1.48 | SEEE1882_RS37150 | -
uridine kinase (GTP:Uridine) | GTP + Uridine -> GDP + H+ + UMP | cytosol | 2.7.1.48 | SEEE1882_RS37150 | -
uridine kinase (ITP:Uridine) | ITP(3-) + Uridine -> H+ + IDP(3-) + UMP | cytosol | 2.7.1.48 | SEEE1882_RS37150 | -
uridine kinase (UTP:Uridine) | Uridine + UTP -> H+ + UDP + UMP | cytosol | 2.7.1.48 | SEEE1882_RS37150 | -
uridine kinase (dCTP:Uridine) | dCTP + Uridine -> dCDP + H+ + UMP | cytosol | 2.7.1.48 | SEEE1882_RS37150 | -
uridine kinase (dUTP:Uridine) | dUTP + Uridine -> dUDP + H+ + UMP | cytosol | 2.7.1.48 | SEEE1882_RS37150 | -
uridine kinase (dATP:Uridine) | dATP + Uridine -> dADP + H+ + UMP | cytosol | 2.7.1.48 | SEEE1882_RS37150 | -
uridine kinase (dGTP:Uridine) | dGTP + Uridine -> dGDP + H+ + UMP | cytosol | 2.7.1.48 | SEEE1882_RS37150 | -
uridine kinase (dTTP:Uridine) | dTTP + Uridine -> dTDP + H+ + UMP | cytosol | 2.7.1.48 | SEEE1882_RS37150 | -
yUMP synthetase | alpha-D-Ribose 5-phosphate + uracil <-> H2O + Pseudouridine 5-phosphate | cytosol | 4.2.1.70 | (SEEE1882_RS29415 and SEEE1882_RS32885) or (SEEE1882_RS26925 and SEEE1882_RS37630 and SEEE1882_RS33345 and SEEE1882_RS35840 and SEEE1882_RS39715 and SEEE1882_RS36095) | -

Genes: 882872.3.835_5.peg, 882872.3.594_4.peg, 882872.3.595_1.peg, 882872.3.1510_19.peg, 882872.3.4540_12.peg, 882872.3.2597_6.peg, 882872.3.2000_14.peg, 882872.3.1687_13.peg, SEEE1882_RS37150, SEEE1882_RS29415, SEEE1882_RS32885, SEEE1882_RS26925, SEEE1882_RS37630, SEEE1882_RS33345, SEEE1882_RS35840, SEEE1882_RS39715, SEEE1882_RS36095